Primary bile acid biosynthesis in Oxalobacter formigenes 1 (metagenomic species pangenome msp_1019)
Subsystem of Gut microbiome atlas model msp_1019, a genome-scale metabolic model of Oxalobacter formigenes 1 (metagenomic species pangenome msp_1019). It holds 5 reactions.
The model file names no subsystems; reactions are grouped by the subsystem or pathway that their identifiers have in BiGG, VMH, KEGG or MetaCyc, so a group may be only a fragment of its pathway.

1. Taurocholate amidohydrolase (rxn02015), EC 3.5.1.24
   H2O + Taurocholate ⇌ Taurine + Cholate  (cytosol)

2. chenodeoxycholoyltaurine amidohydrolase (rxn02796), EC 3.5.1.24, 3.5.1.74
   H2O + Taurochenodeoxycholate ⇌ Taurine + Chenodiol  (cytosol)

3. Glycochenodeoxycholate amidohydrolase (rxn02795), EC 3.5.1.24
   H2O + Glycochenodeoxycholate ⇌ Glycine + Chenodiol  (cytosol)

4. Glycocholate amidohydrolase (rxn04068), EC 3.5.1.24
   H2O + Glycocholate ⇌ Glycine + Cholate  (cytosol)

5. 3alpha,7alpha-dihydroxy-5beta-cholestanate,NADPH:oxygenoxidoreductase (26-hydroxylating) (rxn13953), EC 1.14.13.15
   NADPH + O2 + H+ + 3alpha,7alpha-Dihydroxy-5beta-cholestan-26-al ⇌ H2O + NADP + 3alpha,7alpha-Dihydroxy-5beta-cholestanate  (cytosol)